One subsystem of Geobacter sulfurreducens KN400 (jmcamza/biotech-strains-gems), a genome-scale metabolic model of Geobacter sulfurreducens KN400: 22 reactions and 18 genes.
The model file names no subsystems; reactions are grouped by the subsystem or pathway that their identifiers have in BiGG, VMH, KEGG or MetaCyc, so a group may be only a fragment of its pathway.

reaction | equation | compartment | EC | gene rule | PMID
Acetylornithine deacetylase | N2-Acetyl-L-ornithine + H2O -> Acetate + Ornithine | cytosol | 3.5.1.16 | - | -
Ornithine carbamoyltransferase | Carbamoyl phosphate + Ornithine <-> L-Citrulline + H+ + Phosphate | cytosol | 2.1.3.3 | WP_010940828.1 | -
Argininosuccinate synthase | L-Aspartate + ATP + L-Citrulline -> AMP + N(omega)-(L-Arginino)succinate + H+ + Diphosphate | cytosol | 6.3.4.5 | WP_010940829.1 | -
Argininosuccinate lyase | N(omega)-(L-Arginino)succinate <-> L-Arginine + Fumarate | cytosol | 4.3.2.1 | WP_014551240.1 | -
Arginine decarboxylase | L-Arginine + H+ -> Agmatine + CO2 | cytosol | 4.1.1.19 | WP_010943173.1 | -
Adenosylmethionine decarboxylase | S-Adenosyl-L-methionine + H+ -> S-Adenosylmethioninamine + CO2 | cytosol | 4.1.1.50 | - | -
Spermidine synthase | S-Adenosylmethioninamine + Putrescine -> 5-Methylthioadenosine + H+ + Spermidine | cytosol | 2.5.1.16 | WP_014551862.1 | -
5  methylthioadenosine phosphorylase | 5-Methylthioadenosine + Phosphate -> Adenine + 5-Methylthio-5-deoxy-D-ribose 1-phosphate | cytosol | 2.4.2.28 | WP_010941773.1 | -
5-methylthioribose-1-phosphate isomerase | 5-Methylthio-5-deoxy-D-ribose 1-phosphate <-> 5-Methylthio-5-deoxy-D-ribulose 1-phosphate | cytosol | 5.3.1.23 | WP_010943990.1 | -
5-Methylthio-5-deoxy-D-ribulose 1-phosphate dehydratase | 5-Methylthio-5-deoxy-D-ribulose 1-phosphate -> H2O + 2,3-diketo-5-methylthio-1-phosphopentane | cytosol | 4.2.1.109 | - | -
2 3 diketo 5 methylthio 1 phosphopentane degradation reaction | 3 H2O + 2,3-diketo-5-methylthio-1-phosphopentane -> Formate + 6 H+ + Phosphate + 2-keto-4-methylthiobutyrate | cytosol | - | - | -
2-keto-4-methylthiobutyrate transamination | L-Glutamate + 2-keto-4-methylthiobutyrate -> 2-Oxoglutarate + L-Methionine | cytosol | 2.6.1.5, 2.6.1.57 | WP_010942081.1 | -
Acetylornithine transaminase | N2-Acetyl-L-ornithine + 2-Oxoglutarate <-> N-Acetyl-L-glutamate 5-semialdehyde + L-Glutamate | cytosol | 2.6.1.11 | WP_014551238.1 | -
N-acetyl-g-glutamyl-phosphate reductase | N-Acetyl-L-glutamate 5-semialdehyde + NADP+ + Phosphate <-> N-Acetyl-L-glutamyl 5-phosphate + H+ + NADPH | cytosol | 1.2.1.38 | WP_010943503.1 | -
N-acetylglutamate synthase | Acetyl-CoA + L-Glutamate -> N-Acetyl-L-glutamate + CoA + H+ | cytosol | 2.3.1.1 | WP_010942702.1 | -
Acetylglutamate kinase | N-Acetyl-L-glutamate + ATP -> N-Acetyl-L-glutamyl 5-phosphate + ADP | cytosol | 2.7.2.8 | WP_010940826.1 | -
Glutamate 5-kinase | ATP + L-Glutamate -> ADP + L-Glutamate 5-phosphate | cytosol | 2.7.2.11 | WP_010943830.1 | -
Glutamate-5-semialdehyde dehydrogenase | L-Glutamate 5-phosphate + H+ + NADPH -> L-Glutamate 5-semialdehyde + NADP+ + Phosphate | cytosol | 1.2.1.41 | WP_010943829.1 | -
L-glutamate 5-semialdehyde dehydratase (spontaneous) | L-Glutamate 5-semialdehyde -> 1-Pyrroline-5-carboxylate + H+ + H2O | cytosol | - | none (spontaneous) | -
1-pyrroline-5-carboxylate dehydrogenase | 1-Pyrroline-5-carboxylate + 2 H2O + NAD+ -> L-Glutamate + H+ + NADH | cytosol | 1.5.1.12 | WP_010944006.1 | -
Pyrroline-5-carboxylate reductase | 1-Pyrroline-5-carboxylate + 2 H+ + NADPH -> NADP+ + L-Proline | cytosol | 1.5.1.2 | WP_010943177.1 | -
Carbamoyl-phosphate synthase (glutamine-hydrolysing) | 2 ATP + L-Glutamine + H2O + Bicarbonate -> 2 ADP + Carbamoyl phosphate + L-Glutamate + 2 H+ + Phosphate | cytosol | 6.3.5.5 | WP_010941928.1 and WP_010941931.1 | -

Genes: WP_010940826.1, WP_010942702.1, WP_014551238.1, WP_010943503.1, WP_010943173.1, WP_014551240.1, WP_010940829.1, WP_010941928.1, WP_010941931.1, WP_010943829.1, WP_010943830.1, WP_010941773.1, WP_010943990.1, WP_010940828.1, WP_010944006.1, WP_010943177.1, WP_014551862.1, WP_010942081.1

Subsystem: Arginine and proline metabolism